One subsystem of EMBL GEMs Bacteroides graminisolvens DSM 19988 JCM 15093, a genome-scale metabolic model of Bacteroides graminisolvens DSM 19988 JCM 15093: 7 reactions and 7 genes.
The model file names no subsystems; reactions are grouped by the subsystem or pathway that their identifiers have in BiGG, VMH, KEGG or MetaCyc, so a group may be only a fragment of its pathway.

1. Agmatine deaminase, EC 3.5.3.12
   Agmatine + H2O => H+ + Ammonium + N-Carbamoylputrescine  (cytosol)
   Genes: WP_027318266.1

2. N-carbamoylputrescine amidohydrolase
   2 H+ + 2 H2O + N-Carbamoylputrescine => Bicarbonate + Ammonium + Putrescine  (cytosol)
   Genes: WP_024995527.1

3. Allantoinase, EC 3.5.2.5
   Allantoin + H2O => Allantoate + H+  (cytosol)
   Genes: WP_024996780.1

4. GLYCL 2, EC 2.1.2.10
   CO2 + 5,10-Methylenetetrahydrofolate + Nicotinamide adenine dinucleotide - reduced + Ammonium => Glycine + Nicotinamide adenine dinucleotide + 5,6,7,8-Tetrahydrofolate  (cytosol)
   Genes: WP_024996498.1

5. Nitric oxide reductase (rubredoxin)
   2 H+ + 2 Nitric oxide + 2 Rubredoxin reduced => H2O + Nitrous oxide + 2 Rubredoxin oxidized  (cytosol)
   Genes: (WP_024996326.1 and WP_024996773.1) or (WP_024996326.1 and WP_024996941.1)

6. Nitrous oxide reductase (nadh), EC 1.7.99.6
   H+ + Nitrous oxide + Nicotinamide adenine dinucleotide - reduced => H2O + Nicotinamide adenine dinucleotide + Nitrogen  (cytosol)

7. Ureidoglycolate hydrolase, EC 3.5.3.19
   2 H+ + H2O + (-)-Ureidoglycolate => CO2 + Glyoxylate + 2 Ammonium  (cytosol)

Genes: WP_027318266.1, WP_024996780.1, WP_024995527.1, WP_024996498.1, WP_024996326.1, WP_024996773.1, WP_024996941.1

Subsystem: Nitrogen metabolism